AGORA2 Bacteroides sp 1 1 14: Purine catabolism
Organism: Bacteroides sp 1 1 14
9 reactions and 8 genes.

reaction | equation | compartment | EC | gene rule | PMID
5AIZCDC: 5aizc decarboxylase | 5-amino-1-(5-phospho-D-ribosyl)imidazole-4-carboxylate + H+ => 5-amino-1-(5-phospho-D-ribosyl)imidazole + CO2 | cytosol | 4.1.1.21 | 469585.3.peg.4750 | -
ADNUC: adenosine hydrolase | Adenosine + H2O => Adenine + D-ribose | cytosol | 3.2.2.8 | 469585.3.peg.2732 | -
PUNP2: Purine-Nucleoside Phosphorylase (Deoxyadenosine) | 2-deoxyadenosine + phosphate <=> 2-Deoxy-D-ribose 1-phosphate + Adenine | cytosol | 2.4.2.1 | 469585.3.peg.1265 or 469585.3.peg.1599 | -
PUNP4: Purine-Nucleoside Phosphorylase (Deoxyguanosine) | Deoxyguanosine + phosphate <=> 2-Deoxy-D-ribose 1-phosphate + Guanine | cytosol | 2.4.2.1, 2.4.2.4 | 469585.3.peg.1265 or 469585.3.peg.1599 | -
PUNP6: Purine-Nucleoside Phosphorylase (Deoxyinosine) | Deoxyinosine + phosphate <=> 2-Deoxy-D-ribose 1-phosphate + Hypoxanthine | cytosol | 2.4.2.1, 2.4.2.4 | 469585.3.peg.1265 or 469585.3.peg.1599 | -
PUNP5: Purine-Nucleoside Phosphorylase (Inosine) | Inosine + phosphate <=> Hypoxanthine + alpha-D-Ribose 1-phosphate | cytosol | 2.4.2.1, 2.4.2.15 | 469585.3.peg.1265 or 469585.3.peg.1599 | -
PUNP3: Purine-Nucleoside Phosphorylase (Guanosine) | Guanosine + phosphate <=> Guanine + alpha-D-Ribose 1-phosphate | cytosol | 2.4.2.1, 2.4.2.15 | 469585.3.peg.1265 or 469585.3.peg.1599 | -
NTD11: 5-Nucleotidase (IMP) | H2O + IMP => Inosine + phosphate | cytosol | 3.1.3.5, 3.1.3.99 | 469585.3.peg.4513 or (469585.3.peg.4777 and 469585.3.peg.4778) | -
XPPT: xanthine phosphoribosyltransferase | 5-Phospho-alpha-D-ribose 1-diphosphate + Xanthine => Diphosphate + Xanthosine 5-phosphate | cytosol | 2.4.2.22, 2.4.2.8 | 469585.3.1043.peg | -